A KEGG organism pathway
Organism: Streptomyces malaysiensis subsp. malaysiensis DSM 4137 (Prokaryotes > Bacteria > Actinomycetota > Streptomyces)
Derived from the reference map by orthology, which does not show that the pathway is active here.

## Reactions
- Chorismate <=> Isochorismate (R01717, EC 5.4.4.2). Catalysed by isochorismate synthase: SMALA_7639.
- (2S,3S)-2,3-Dihydro-2,3-dihydroxybenzoate => 2,3-Dihydroxybenzoate. (2S,3S)-2,3-Dihydro-2,3-dihydroxybenzoate + NAD+ <=> 2,3-Dihydroxybenzoate + NADH + H+ (R01505, EC 1.3.1.28). Catalysed by 2,3-dihydro-2,3-dihydroxybenzoate dehydrogenase: SMALA_7643.
- 2,3-Dihydroxybenzoate => Enterochelin. 6 ATP + 3 2,3-Dihydroxybenzoate + 3 L-Serine <=> Enterochelin + 6 AMP + 6 Diphosphate (R07644, EC 6.3.2.14). Catalysed by L-serine---[L-seryl-carrier protein] ligase: SMALA_3025.

The pathway described above: Biosynthesis of siderophore group nonribosomal peptides - Streptomyces malaysiensis subsp. malaysiensis DSM 4137
KEGG pathway smal01053
Class: Metabolism > Metabolism of terpenoids and polyketides
